Transport in [Roseburia] sp. CAG:380 (metagenomic species pangenome msp_0207)
Subsystem of Gut microbiome atlas model msp_0207, a genome-scale metabolic model of [Roseburia] sp. CAG:380 (metagenomic species pangenome msp_0207). It holds 163 reactions.
The model file names no subsystems; reactions are grouped by the subsystem or pathway that their identifiers have in BiGG, VMH, KEGG or MetaCyc, so a group may be only a fragment of its pathway.

1. t_Cl
   Cl- [boundary] ⇌ Cl- [cytosol]

2. t_Sulfate
   Sulfate [boundary] ⇌ Sulfate [cytosol]

3. t_Cu2+
   Cu2+ [boundary] ⇌ Cu2+ [cytosol]

4. t_Mg
   Mg [boundary] ⇌ Mg [cytosol]

5. t_Ca2+
   Ca2+ [boundary] ⇌ Ca2+ [cytosol]

6. t_NH3
   NH3 [boundary] ⇌ NH3 [cytosol]

7. t_H2O
   H2O [boundary] ⇌ H2O [cytosol]

8. t_Biomass
   Biomass [boundary] ⇌ Biomass [cytosol]

9. t_Butyrate
   Butyrate [boundary] ⇌ Butyrate [cytosol]

10. t_D-Lactate
   D-Lactate [boundary] ⇌ D-Lactate [cytosol]

11. t_Ethanol
   Ethanol [boundary] ⇌ Ethanol [cytosol]

12. t_Formate
   Formate [boundary] ⇌ Formate [cytosol]

13. t_H2
   H2 [boundary] ⇌ H2 [cytosol]

14. t_L-Lactate
   L-Lactate [boundary] ⇌ L-Lactate [cytosol]

15. t_Nitrite
   Nitrite [boundary] ⇌ Nitrite [cytosol]

16. t_Phosphate
   Phosphate [boundary] ⇌ Phosphate [cytosol]

17. t_Propionate
   Propionate [boundary] ⇌ Propionate [cytosol]

18. t_O2
   O2 [boundary] ⇌ O2 [cytosol]

19. t_D-Glucose
   D-Glucose [boundary] ⇌ D-Glucose [cytosol]

20. t_CO2
   CO2 [boundary] ⇌ CO2 [cytosol]

21. t_Acetate
   Acetate [boundary] ⇌ Acetate [cytosol]

22. t_Succinate
   Succinate [boundary] ⇌ Succinate [cytosol]

23. t_H2S
   H2S [boundary] ⇌ H2S [cytosol]

24. t_Fe2
   Fe2+ [boundary] ⇌ Fe2+ [cytosol]

25. t_fe3
   fe3 [boundary] ⇌ fe3 [cytosol]

26. t_Acetaldehyde
   Acetaldehyde [boundary] ⇌ Acetaldehyde [cytosol]

27. t_Adenosine
   Adenosine [boundary] ⇌ Adenosine [cytosol]

28. t_AMP
   AMP [boundary] ⇌ AMP [cytosol]

29. t_Amylotriose
   Amylotriose [boundary] ⇌ Amylotriose [cytosol]

30. t_BIOT
   BIOT [boundary] ⇌ BIOT [cytosol]

31. t_Choline
   Choline [boundary] ⇌ Choline [cytosol]

32. t_Cytidine
   Cytidine [boundary] ⇌ Cytidine [cytosol]

33. t_Cytosine
   Cytosine [boundary] ⇌ Cytosine [cytosol]

34. t_DAlanine
   D-Alanine [boundary] ⇌ D-Alanine [cytosol]

35. t_Deoxyadenosine
   Deoxyadenosine [boundary] ⇌ Deoxyadenosine [cytosol]

36. t_Deoxycytidine
   Deoxycytidine [boundary] ⇌ Deoxycytidine [cytosol]

37. t_Deoxyguanosine
   Deoxyguanosine [boundary] ⇌ Deoxyguanosine [cytosol]

38. t_Deoxyinosine
   Deoxyinosine [boundary] ⇌ Deoxyinosine [cytosol]

39. t_Deoxyuridine
   Deoxyuridine [boundary] ⇌ Deoxyuridine [cytosol]

40. t_DRibose
   D-Ribose [boundary] ⇌ D-Ribose [cytosol]

41. t_DSerine
   D-Serine [boundary] ⇌ D-Serine [cytosol]

42. t_GLUM
   GLUM [boundary] ⇌ GLUM [cytosol]

43. t_Glycerol
   Glycerol [boundary] ⇌ Glycerol [cytosol]

44. t_GSH
   GSH [boundary] ⇌ GSH [cytosol]

45. t_Guanine
   Guanine [boundary] ⇌ Guanine [cytosol]

46. t_H2S2O3
   H2S2O3 [boundary] ⇌ H2S2O3 [cytosol]

47. t_Heme
   Heme [boundary] ⇌ Heme [cytosol]

48. t_Homocysteine
   Homocysteine [boundary] ⇌ Homocysteine [cytosol]

49. t_HYXN
   HYXN [boundary] ⇌ HYXN [cytosol]

50. t_Inosine
   Inosine [boundary] ⇌ Inosine [cytosol]

51. t_LACT
   LACT [boundary] ⇌ LACT [cytosol]

52. t_LAlanine
   L-Alanine [boundary] ⇌ L-Alanine [cytosol]

53. t_LArabinose
   L-Arabinose [boundary] ⇌ L-Arabinose [cytosol]

54. t_LArginine
   L-Arginine [boundary] ⇌ L-Arginine [cytosol]

55. t_LAsparagine
   L-Asparagine [boundary] ⇌ L-Asparagine [cytosol]

56. t_LAspartate
   L-Aspartate [boundary] ⇌ L-Aspartate [cytosol]

57. t_LCysteine
   L-Cysteine [boundary] ⇌ L-Cysteine [cytosol]

58. t_LGlutamate
   L-Glutamate [boundary] ⇌ L-Glutamate [cytosol]

59. t_LGlutamine
   L-Glutamine [boundary] ⇌ L-Glutamine [cytosol]

60. t_LHistidine
   L-Histidine [boundary] ⇌ L-Histidine [cytosol]

61. t_LInositol
   L-Inositol [boundary] ⇌ L-Inositol [cytosol]

62. t_LIsoleucine
   L-Isoleucine [boundary] ⇌ L-Isoleucine [cytosol]

63. t_LLeucine
   L-Leucine [boundary] ⇌ L-Leucine [cytosol]

64. t_LLysine
   L-Lysine [boundary] ⇌ L-Lysine [cytosol]

65. t_LMethionine
   L-Methionine [boundary] ⇌ L-Methionine [cytosol]

66. t_LPhenylalanine
   L-Phenylalanine [boundary] ⇌ L-Phenylalanine [cytosol]

67. t_LThreonine
   L-Threonine [boundary] ⇌ L-Threonine [cytosol]

68. t_LTryptophan
   L-Tryptophan [boundary] ⇌ L-Tryptophan [cytosol]

69. t_LTyrosine
   L-Tyrosine [boundary] ⇌ L-Tyrosine [cytosol]

70. t_LValine
   L-Valine [boundary] ⇌ L-Valine [cytosol]

71. t_Maltose
   Maltose [boundary] ⇌ Maltose [cytosol]

72. t_Niacin
   Niacin [boundary] ⇌ Niacin [cytosol]

73. t_Ornithine
   Ornithine [boundary] ⇌ Ornithine [cytosol]

74. t_PPi
   PPi [boundary] ⇌ PPi [cytosol]

75. t_Pyridoxol
   Pyridoxol [boundary] ⇌ Pyridoxol [cytosol]

76. t_XAN
   XAN [boundary] ⇌ XAN [cytosol]

77. t_1,3Propanediol
   1,3-Propanediol [boundary] ⇌ 1,3-Propanediol [cytosol]

78. t_5Deoxyadenosine
   5'-Deoxyadenosine [boundary] ⇌ 5'-Deoxyadenosine [cytosol]

79. t_Acetoacetate
   Acetoacetate [boundary] ⇌ Acetoacetate [cytosol]

80. t_BET
   BET [boundary] ⇌ BET [cytosol]

81. t_Calomide
   Calomide [boundary] ⇌ Calomide [cytosol]

82. t_Carnosine
   Carnosine [boundary] ⇌ Carnosine [cytosol]

83. t_Cbl
   Cbl [boundary] ⇌ Cbl [cytosol]

84. t_Citrate
   Citrate [boundary] ⇌ Citrate [cytosol]

85. t_CysGly
   Cys-Gly [boundary] ⇌ Cys-Gly [cytosol]

86. t_Dulcose
   Dulcose [boundary] ⇌ Dulcose [cytosol]

87. t_Glycine
   Glycine [boundary] ⇌ Glycine [cytosol]

88. t_Glycolaldehyde
   Glycolaldehyde [boundary] ⇌ Glycolaldehyde [cytosol]

89. t_LProline
   L-Proline [boundary] ⇌ L-Proline [cytosol]

90. t_Maltohexaose
   Maltohexaose [boundary] ⇌ Maltohexaose [cytosol]

91. t_Methanol
   Methanol [boundary] ⇌ Methanol [cytosol]

92. t_NAcetylDglucosamine
   N-Acetyl-D-glucosamine [boundary] ⇌ N-Acetyl-D-glucosamine [cytosol]

93. t_PM
   PM [boundary] ⇌ PM [cytosol]

94. t_Putrescine
   Putrescine [boundary] ⇌ Putrescine [cytosol]

95. t_Pyridoxal
   Pyridoxal [boundary] ⇌ Pyridoxal [cytosol]

96. t_Riboflavin
   Riboflavin [boundary] ⇌ Riboflavin [cytosol]

97. t_Sorbitol
   Sorbitol [boundary] ⇌ Sorbitol [cytosol]

98. t_Spermidine
   Spermidine [boundary] ⇌ Spermidine [cytosol]

99. t_Sucrose
   Sucrose [boundary] ⇌ Sucrose [cytosol]

100. t_Taurine
   Taurine [boundary] ⇌ Taurine [cytosol]

101. t_Thiamin
   Thiamin [boundary] ⇌ Thiamin [cytosol]

102. t_Thymidine
   Thymidine [boundary] ⇌ Thymidine [cytosol]

103. t_Thyminose
   Thyminose [boundary] ⇌ Thyminose [cytosol]

104. t_Uracil
   Uracil [boundary] ⇌ Uracil [cytosol]

105. t_Uridine
   Uridine [boundary] ⇌ Uridine [cytosol]

106. t_Mn2+
   Mn2+ [boundary] ⇌ Mn2+ [cytosol]

107. t_Formaldehyde
   Formaldehyde [boundary] ⇌ Formaldehyde [cytosol]

108. t_Fumarate
   Fumarate [boundary] ⇌ Fumarate [cytosol]

109. t_Oxidized glutathione
   Oxidized glutathione [boundary] ⇌ Oxidized glutathione [cytosol]

110. t_Adenine
   Adenine [boundary] ⇌ Adenine [cytosol]

111. t_Nicotinamide
   Nicotinamide [boundary] ⇌ Nicotinamide [cytosol]

112. t_4-Hydroxybenzoate
   4-Hydroxybenzoate [boundary] ⇌ 4-Hydroxybenzoate [cytosol]

113. t_Co2+
   Co2+ [boundary] ⇌ Co2+ [cytosol]

114. t_D-Arabinose
   D-Arabinose [boundary] ⇌ D-Arabinose [cytosol]

115. t_D-Glutamate
   D-Glutamate [boundary] ⇌ D-Glutamate [cytosol]

116. t_Chorismate
   Chorismate [boundary] ⇌ Chorismate [cytosol]

117. t_Folate
   Folate [boundary] ⇌ Folate [cytosol]

118. t_Siroheme
   Siroheme [boundary] ⇌ Siroheme [cytosol]

119. t_Selenate
   Selenate [boundary] ⇌ Selenate [cytosol]

120. t_Menaquinone 7
   Menaquinone 7 [boundary] ⇌ Menaquinone 7 [cytosol]

121. NADH dehydrogenase (menaquinone-7 & 4 protons) (rxn13727), EC 1.6.5.3
   NADH [cytosol] + 5 H+ [cytosol] + Menaquinone 7 [cytosol] → NAD [cytosol] + mql7 [cytosol] + 4 H+ [extracellularC]

122. NADH dehydrogenase (Menaquinone 7 & 2 protons) (rxn12665)
   NADH [cytosol] + 3 H+ [cytosol] + Menaquinone 7 [cytosol] → NAD [cytosol] + mql7 [cytosol] + 2 H+ [extracellularC]

123. t_2-Demethylmenaquinone 8
   2-Demethylmenaquinone 8 [boundary] ⇌ 2-Demethylmenaquinone 8 [cytosol]

124. NADH dehydrogenase (demethylmenaquinone-8 & 3 protons) (periplasm) (rxn08974), EC 1.6.5.3
   NADH [cytosol] + 2-Demethylmenaquinone 8 [cytosol] + H+ [extracellularC] → NAD [cytosol] + 2-Demethylmenaquinol 8 [cytosol]

125. NADH dehydrogenase (demethylmenaquinone-8 & 2.8 protons) (rxn10124), EC 1.6.5.3
   NADH [cytosol] + 3.8 H+ [cytosol] + 2-Demethylmenaquinone 8 [cytosol] → NAD [cytosol] + 2-Demethylmenaquinol 8 [cytosol] + 2.8 H+ [extracellularC]

126. t_Menaquinone 8
   Menaquinone 8 [boundary] ⇌ Menaquinone 8 [cytosol]

127. NADH dehydrogenase (menaquinone-8 & 3 protons) (periplasm) (rxn08973), EC 1.6.5.3
   NADH [cytosol] + 4 H+ [cytosol] + Menaquinone 8 [cytosol] → NAD [cytosol] + Menaquinol 8 [cytosol] + 3 H+ [extracellularC]

128. NADH dehydrogenase (menaquinone-8 & 2 protons) (rxn10123), EC 1.6.5.3
   NADH [cytosol] + 3 H+ [cytosol] + Menaquinone 8 [cytosol] → NAD [cytosol] + Menaquinol 8 [cytosol] + 2 H+ [extracellularC]

129. t_Ubiquinone-8
   Ubiquinone-8 [boundary] ⇌ Ubiquinone-8 [cytosol]

130. t_2-Oxobutyrate
   2-Oxobutyrate [boundary] ⇌ 2-Oxobutyrate [cytosol]

131. t_3MOP
   3MOP [boundary] ⇌ 3MOP [cytosol]

132. t_ABEE
   ABEE [boundary] ⇌ ABEE [cytosol]

133. t_Neu5Ac
   Neu5Ac [boundary] ⇌ Neu5Ac [cytosol]

134. t_Glycerol-3-phosphate
   Glycerol-3-phosphate [boundary] ⇌ Glycerol-3-phosphate [cytosol]

135. t_H+
   H+ [boundary] ⇌ H+ [cytosol]

136. t_indol
   indol [boundary] ⇌ indol [cytosol]

137. t_Nicotinamide ribonucleotide
   Nicotinamide ribonucleotide [boundary] ⇌ Nicotinamide ribonucleotide [cytosol]

138. t_PAN
   PAN [boundary] ⇌ PAN [cytosol]

139. t_Pyridoxal phosphate
   Pyridoxal phosphate [boundary] ⇌ Pyridoxal phosphate [cytosol]

140. t_Zn2+
   Zn2+ [boundary] ⇌ Zn2+ [cytosol]

141. t_1,2-Diacyl-sn-glycerol dioctadecanoyl
   1,2-Diacyl-sn-glycerol dioctadecanoyl [boundary] ⇌ 1,2-Diacyl-sn-glycerol dioctadecanoyl [cytosol]

142. t_meso-2,6-Diaminopimelate
   meso-2,6-Diaminopimelate [boundary] ⇌ meso-2,6-Diaminopimelate [cytosol]

143. t_L-Serine
   L-Serine [boundary] ⇌ L-Serine [cytosol]

144. t_D-Fructose
   D-Fructose [boundary] ⇌ D-Fructose [cytosol]

145. t_D-Mannose
   D-Mannose [boundary] ⇌ D-Mannose [cytosol]

146. t_L-Rhamnose
   L-Rhamnose [boundary] ⇌ L-Rhamnose [cytosol]

147. t_beta D-Galactose
   beta D-Galactose [boundary] ⇌ beta D-Galactose [cytosol]

148. t_L-Fucose
   L-Fucose [boundary] ⇌ L-Fucose [cytosol]

149. t_Arabinan
   Arabinan [boundary] ⇌ Arabinan [cytosol]

150. t_Starch
   Starch [boundary] ⇌ Starch [cytosol]

151. t_octanoate
   octanoate [boundary] ⇌ octanoate [cytosol]

152. t_Melibiose
   Melibiose [boundary] ⇌ Melibiose [cytosol]

153. t_Amylose
   Amylose [boundary] ⇌ Amylose [cytosol]

154. t_Raffinose_Melitose
   Melitose [boundary] ⇌ Melitose [cytosol]

155. t_Isovaleric_acid
   Isovaleric acid [boundary] ⇌ Isovaleric acid [cytosol]

156. t_H2O2
   H2O2 [boundary] ⇌ H2O2 [cytosol]

157. t_Nitric_oxide
   NO [boundary] ⇌ NO [cytosol]

158. NADH dehydrogenase (ubiquinone-8 & 3 protons) (periplasm) (rxn08972), EC 1.6.5.3
   NADH [cytosol] + 4 H+ [cytosol] + Ubiquinone-8 [cytosol] → NAD [cytosol] + Ubiquinol-8 [cytosol] + 3 H+ [extracellularC]

159. NADH:ubiquinone oxidoreductase (rxn06111), EC 1.6.5.3, 1.6.99.3
   QH2 [cytosol] → Q [cytosol] + 2 H+ [extracellularC]

160. NADH dehydrogenase (ubiquinone-8 & 4 protons) (rxn13726), EC 1.6.5.3
   NADH [cytosol] + 5 H+ [cytosol] + Ubiquinone-8 [cytosol] → NAD [cytosol] + Ubiquinol-8 [cytosol] + 4 H+ [extracellularC]

161. NADH dehydrogenase (methylmenaquinone-7 & 4 protons) (rxn13729), EC 1.6.5.3
   NADH [cytosol] + 5 H+ [cytosol] + methylmenaquinone 7 [cytosol] → NAD [cytosol] + methymenaquinol 7 [cytosol] + 4 H+ [extracellularC]

162. NADH dehydrogenase (ubiquinone-8 & 3.5 protons) (rxn10122), EC 1.6.5.3
   NADH [cytosol] + 4.5 H+ [cytosol] + Ubiquinone-8 [cytosol] → NAD [cytosol] + Ubiquinol-8 [cytosol] + 3.5 H+ [extracellularC]

163. t_Sulfite
   Sulfite [boundary] ⇌ Sulfite [cytosol]